# Glycine, serine and threonine metabolism - Burkholderiales bacterium GJ-E10
KEGG pathway bbag00260
Organism: Burkholderiales bacterium GJ-E10 (Prokaryotes > Bacteria > Betaproteobacteria > unclassified Burkholderiales)
Genes are placed on KEGG's reference pathway by orthology. The organism may not use every step.
Only part of this genome's gene assignments is listed here.
Class: Metabolism > Amino acid metabolism

Serine is derived from 3-phospho-D-glycerate, an intermediate of glycolysis, and glycine is derived from serine. Threonine is an essential amino acid, which animals cannot synthesize. In bacteria and plants, threonine is derived from aspartate.

Threonine biosynthesis, aspartate => homoserine => threonine (module M00018, complete in this genome)
(1) L-Aspartate => 4-Phospho-L-aspartate. ATP + L-Aspartate <=> ADP + 4-Phospho-L-aspartate (R00480, EC 2.7.2.4). Catalysed by aspartate kinase: E1O_21180.
(2) 4-Phospho-L-aspartate => L-Aspartate 4-semialdehyde. L-Aspartate 4-semialdehyde + Orthophosphate + NADP+ <=> 4-Phospho-L-aspartate + NADPH + H+ (R02291, EC 1.2.1.11). Catalysed by aspartate-semialdehyde dehydrogenase: E1O_09360.
(3) L-Aspartate 4-semialdehyde <=> L-Homoserine. L-Homoserine + NAD+ <=> L-Aspartate 4-semialdehyde + NADH + H+ (R01773, EC 1.1.1.3). Catalysed by homoserine dehydrogenase: E1O_14180. Alternatively: L-Homoserine + NADP+ <=> L-Aspartate 4-semialdehyde + NADPH + H+ (R01775, EC 1.1.1.3). Catalysed by homoserine dehydrogenase: E1O_14180.
(4) L-Homoserine => O-Phospho-L-homoserine. ATP + L-Homoserine <=> ADP + O-Phospho-L-homoserine (R01771, EC 2.7.1.39). Catalysed by homoserine kinase type II: E1O_04710.
(5) O-Phospho-L-homoserine => L-Threonine. O-Phospho-L-homoserine + H2O <=> L-Threonine + Orthophosphate (R01466, EC 4.2.3.1). Catalysed by threonine synthase: E1O_14170.

Glycine cleavage system (module M00621, complete in this genome)
(1) Glycine + Lipoylprotein <=> [Protein]-S8-aminomethyldihydrolipoyllysine + CO2 (R03425, EC 1.4.4.2). Catalysed by glycine cleavage system P protein (glycine dehydrogenase): E1O_01220.
(2) [Protein]-S8-aminomethyldihydrolipoyllysine + Tetrahydrofolate <=> Dihydrolipoylprotein + 5,10-Methylenetetrahydrofolate + Ammonia (R04125, EC 2.1.2.10). Catalysed by glycine cleavage system T protein (aminomethyltransferase): E1O_01200.
(3) Dihydrolipoylprotein => Lipoylprotein. Dihydrolipoylprotein + NAD+ <=> Lipoylprotein + NADH + H+ (R03815, EC 1.8.1.4). Catalysed by dihydrolipoyl dehydrogenase: E1O_15680, E1O_15850, E1O_16250.
(4) From the substrate of step 2: Glycine + Tetrahydrofolate => Ammonia + 5,10-Methylenetetrahydrofolate. Glycine + Tetrahydrofolate + NAD+ <=> 5,10-Methylenetetrahydrofolate + Ammonia + CO2 + NADH + H+ (R01221, EC 1.4.1.27). Catalysed by glycine cleavage system P protein (glycine dehydrogenase): E1O_01220; dihydrolipoyl dehydrogenase: E1O_15680, E1O_15850, E1O_16250; glycine cleavage system T protein (aminomethyltransferase): E1O_01200; glycine cleavage system H protein: E1O_01210.

Serine biosynthesis, glycerate-3P => serine (module M00020, partly present)
(1) 3-Phospho-D-glycerate <=> 3-Phosphonooxypyruvate. Reaction R01513.
(2) 3-Phosphonooxypyruvate <=> O-Phospho-L-serine. O-Phospho-L-serine + 2-Oxoglutarate <=> 3-Phosphonooxypyruvate + L-Glutamate (R04173, EC 2.6.1.52). Catalysed by phosphoserine aminotransferase: E1O_04480, E1O_27530.
(3) O-Phospho-L-serine => L-Serine. O-Phospho-L-serine + H2O <=> L-Serine + Orthophosphate (R00582, EC 3.1.3.3). Catalysed by phosphoserine phosphatase: E1O_21840.

Further reactions
* Glycine <=> L-Serine. 5,10-Methylenetetrahydrofolate + Glycine + H2O <=> Tetrahydrofolate + L-Serine (R00945, EC 2.1.2.1). Catalysed by glycine hydroxymethyltransferase: E1O_22260.
* L-Serine => Pyruvate. L-Serine <=> Pyruvate + Ammonia (R00220, EC 4.3.1.19). Catalysed by threonine dehydratase: E1O_28730.
* L-Threonine => 2-Oxobutanoate. L-Threonine <=> 2-Oxobutanoate + Ammonia (R00996, EC 4.3.1.19). Catalysed by threonine dehydratase: E1O_28730.
* L-Serine => Phosphatidylserine. CDP-diacylglycerol + L-Serine <=> CMP + Phosphatidylserine (R01800, EC 2.7.8.8). Catalysed by CDP-diacylglycerol---serine O-phosphatidyltransferase: E1O_07170.
* L-Serine => L-Tryptophan. L-Serine + Indoleglycerol phosphate <=> L-Tryptophan + D-Glyceraldehyde 3-phosphate + H2O (R02722, EC 4.2.1.20). Catalysed by tryptophan synthase alpha chain: E1O_09410; tryptophan synthase beta chain: E1O_09400.
* D-Glycerate => 2-Phospho-D-glycerate. D-Glycerate + ATP <=> 2-Phospho-D-glycerate + ADP (R08572, EC 2.7.1.165). Catalysed by glycerate 2-kinase: E1O_26170.
* 2-Phospho-D-glycerate <=> 3-Phospho-D-glycerate (R01518, EC 5.4.2.11). Catalysed by 2,3-bisphosphoglycerate-dependent phosphoglycerate mutase: E1O_27300; 2,3-bisphosphoglycerate-dependent phosphoglycerate mutase: E1O_03810.

Modules complete in this genome
* Threonine biosynthesis, aspartate => homoserine => threonine (M00018)
* Glycine cleavage system (M00621)
